KBase model GCF_000014045.1: Nicotinate and nicotinamide metabolism
Organism: Roseobacter denitrificans OCh 114
15 reactions and 12 genes.
The model file names no subsystems; reactions are grouped by the subsystem or pathway that their identifiers have in BiGG, VMH, KEGG or MetaCyc, so a group may be only a fragment of its pathway.

reaction | equation | compartment | EC | gene rule | PMID
rxn01670_c0: Nicotinamide ribonucleotide phosphohydrolase | H2O + Nicotinamide ribonucleotide -> Phosphate + N-Ribosylnicotinamide | cytosol | 3.1.3.5 | RD1_RS18115 | -
rxn01646_c0: N-Ribosylnicotinamide:orthophosphate ribosyltransferase | Phosphate + N-Ribosylnicotinamide <-> H+ + Nicotinamide + Ribose 1-phosphate | cytosol | 2.4.2.1 | RD1_RS07550 | -
rxn00938_c0: Nicotinamide amidohydrolase | H2O + Nicotinamide -> NH3 + Niacin | cytosol | 3.5.1.19, 3.5.1.4 | RD1_RS02705 and RD1_RS06940 | -
rxn01647_c0: Nicotinate D-ribonucleoside:orthophosphate ribosyltransferase | Phosphate + Nicotinate D-ribonucleoside <-> H+ + Niacin + Ribose 1-phosphate | cytosol | 2.4.2.1 | RD1_RS07550 | -
rxn01265_c0: Nicotinate D-ribonucleotide:diphosphate phosphoribosyltransferase | PPi + Nicotinate ribonucleotide <-> PRPP + Niacin | cytosol | 2.4.2.11 | RD1_RS02710 | -
rxn02402_c0: Nicotinate-nucleotide:pyrophosphate phosphoribosyltransferase (carboxylating) | H+ + PRPP + Quinolinate -> CO2 + PPi + Nicotinate ribonucleotide | cytosol | 2.4.2.19 | RD1_RS07070 | -
rxn02400_c0: Nicotinate D-ribonucleotide phosphohydrolase | H2O + Nicotinate ribonucleotide -> Phosphate + Nicotinate D-ribonucleoside | cytosol | 3.1.3.5 | RD1_RS18115 | -
rxn02155_c0: ATP:nicotinamide-nucleotide adenylyltransferase | ATP + Nicotinate ribonucleotide <-> PPi + Deamido-NAD | cytosol | 2.7.7.1, 2.7.7.18 | RD1_RS05725 | -
rxn00190_c0: Deamido-NAD+:L-glutamine amido-ligase (AMP-forming) | H2O + ATP + L-Glutamine + Deamido-NAD -> NAD + PPi + AMP + L-Glutamate + 2 H+ | cytosol | 6.3.5.1 | RD1_RS05605 | -
rxn00138_c0: deamido-NAD+:ammonia ligase (AMP-forming) | ATP + NH3 + Deamido-NAD -> NAD + PPi + AMP + 2 H+ | cytosol | 6.3.1.5, 6.3.5.1 | RD1_RS05605 | -
rxn05119_c0: L-aspartate:NAD+ oxidoreductase (deaminating) | NAD + L-Aspartate -> NADH + 2 H+ + Iminoaspartate | cytosol | 1.4.1.21 | RD1_RS16755 | -
rxn02988_c0: glycerone phosphate:iminosuccinate alkyltransferase (cyclizing) | Glycerone-phosphate + Iminoaspartate -> 2 H2O + Phosphate + Quinolinate | cytosol | 2.5.1.72 | - | -
rxn00083_c0: NADPH:NAD+ oxidoreductase (B-specific) | NAD + NADPH <-> NADH + NADP | cytosol | 1.6.1.1, 1.6.1.2, 1.6.1.3 | RD1_RS15250 or RD1_RS15245 | -
rxn05117_c0: L-aspartate:NADP+ oxidoreductase (deaminating) | NADP + L-Aspartate -> NADPH + 2 H+ + Iminoaspartate | cytosol | 1.4.1.21 | RD1_RS16755 | -
rxn00077_c0: ATP:NAD+ 2'-phosphotransferase | ATP + NAD <-> NADP + ADP + H+ | cytosol | 2.7.1.23 | RD1_RS18255 | -